Citrate cycle (TCA cycle) in Burkholderia mallei (strain NCTC 10247)
Subsystem of Path2Models BMID000000140227, a genome-scale metabolic model of Burkholderia mallei (strain NCTC 10247). It holds 26 reactions and 46 genes.
The model assigns no subsystems; reactions are grouped by the KEGG pathway of their KEGG reaction, so a group may be only a fragment of its pathway. Arrows are two-way because the pipeline did not curate directions.

- H(+) + oxalatosuccinate(3-) <-> CO(2) + 2-oxoglutarate in the intracellular. oxalosuccinate carboxy-lyase (2-oxoglutarate-forming) (EC 1.1.1.41, 1.1.1.42, 4.1.1.-), encoded by BMA10247_0132. KEGG R00268.
- 2 H(+) + 2-oxoglutarate + Thiamine diphosphate <-> CO(2) + 3-Carboxy-1-hydroxypropyl-ThPP in the intracellular. R00621 (EC 1.2.4.2), encoded by BMA10247_1000 or BMA10247_1001 or BMA10247_1002 or BMA10247_1500 or BMA10247_A2299. KEGG R00621.
- [Dihydrolipoyllysine-residue succinyltransferase] S-succinyldihydrolipoyllysine + Thiamine diphosphate <-> 3-Carboxy-1-hydroxypropyl-ThPP + Enzyme N6-(lipoyl)lysine in the intracellular. R03316 (EC 1.2.4.2), encoded by BMA10247_1000 or BMA10247_1001 or BMA10247_1002 or BMA10247_1500 or BMA10247_A2299. KEGG R03316.
- H(+) + [Dihydrolipoyllysine-residue acetyltransferase] S-acetyldihydrolipoyllysine + Thiamine diphosphate <-> 2-Hydroxyethyl-ThPP + Enzyme N6-(lipoyl)lysine in the intracellular. R03270 (EC 1.2.4.1), encoded by BMA10247_1502 or BMA10247_A0512 or BMA10247_1002 or BMA10247_1500 or BMA10247_1501 or BMA10247_A2299. KEGG R03270.
- H(+) + H(+) + pyruvate + Thiamine diphosphate <-> CO(2) + 2-Hydroxyethyl-ThPP in the intracellular. pyruvate:thiamin diphosphate acetaldehydetransferase (decarboxylating) (EC 1.2.4.1, 2.2.1.6, 4.1.1.1), encoded by BMA10247_1502 or BMA10247_A0512 or BMA10247_0396 or BMA10247_0397 or BMA10247_3054 or BMA10247_A0246 or BMA10247_1002 or BMA10247_1500 or BMA10247_1501 or BMA10247_A2299 or MetaCyc_GH97_4143_MONOMER or MetaCyc_GH97_1496_MONOMER or MetaCyc_GH97_5814_MONOMER. KEGG R00014.
- H(+) + oxaloacetate + GTP <-> CO(2) + GDP(2-) + phosphoenolpyruvate in the intracellular. GTP:oxaloacetate carboxy-lyase (adding GTP;phosphoenolpyruvate-forming) (EC 4.1.1.32), encoded by BMA10247_0533 or BMA10247_1599 or MetaCyc_GH97_532_MONOMER. KEGG R00431.
- H(+) + CO(2) + phosphoenolpyruvate + IDP <-> ITP(3-) + oxaloacetate in the intracellular. ITP:oxaloacetate carboxy-lyase (adding ITP; phosphoenolpyruvate-forming) (EC 4.1.1.32, 4.1.1.49), encoded by BMA10247_0533 or BMA10247_1599. KEGG R00726.
- H(+) + phosphate + IDP + succinyl-CoA(5-) <-> CoA + succinate(2-) + ITP(3-) in the intracellular. Succinate:CoA ligase (IDP-forming) (EC 6.2.1.4), encoded by BMA10247_0013 or BMA10247_0014. KEGG R00727.
- ADP + phosphate + succinyl-CoA(5-) <-> CoA + succinate(2-) + ATP in the intracellular. Succinate:CoA ligase (ADP-forming) (EC 6.2.1.4, 6.2.1.5), encoded by BMA10247_0013 or BMA10247_0014. KEGG R00405.
- H(+) + CoA + succinate(2-) + GTP <-> GDP(2-) + phosphate + succinyl-CoA(5-) in the intracellular. Succinate:CoA ligase (GDP-forming) (EC 6.2.1.4), encoded by BMA10247_0013 or BMA10247_0014. KEGG R00432.
- dihydrolipoylprotein + succinyl-CoA(5-) <-> CoA + [Dihydrolipoyllysine-residue succinyltransferase] S-succinyldihydrolipoyllysine in the intracellular. succinyl-CoA:enzyme N6-(dihydrolipoyl)lysine S-succinyltransferase (EC 2.3.1.61), encoded by BMA10247_1001 or BMA10247_1000 or BMA10247_1002 or BMA10247_1500 or BMA10247_A2299. KEGG R02570.
- 2 H(+) + CO(2) + 2 reduced ferredoxin + succinyl-CoA(5-) <-> CoA + 2 oxidized ferredoxin + 2-oxoglutarate in the intracellular. 2-oxoglutarate:ferredoxin oxidoreductase (decarboxylating) (EC 1.2.7.3), encoded by BMA10247_1000 or BMA10247_1001 or BMA10247_1002 or BMA10247_1500 or BMA10247_A2299. KEGG R01197.
- NAD(+) + isocitrate(3-) <-> NADH(2-) + CO(2) + 2-oxoglutarate in the intracellular. Isocitrate:NAD+ oxidoreductase (decarboxylating) (EC 1.1.1.286, 1.1.1.41), encoded by BMA10247_0132. KEGG R00709.
- H(+) + CO(2) + reduced ferredoxin + acetyl-CoA(4-) <-> CoA + oxidized ferredoxin + pyruvate in the intracellular. pyruvate:ferredoxin 2-oxidoreductase (CoA-acetylating) (EC 1.2.7.-, 1.2.7.1), encoded by BMA10247_1002 or BMA10247_1500 or BMA10247_1501 or BMA10247_1502 or BMA10247_A0512 or BMA10247_A2299. KEGG R01196.
- pyruvate + ATP + bicarbonate <-> H(+) + oxaloacetate + ADP + phosphate in the intracellular. Pyruvate:carbon-dioxide ligase (ADP-forming) (EC 6.4.1.1), encoded by MetaCyc_GH97_3268_MONOMER. KEGG R00344.
- H2O + acetyl-CoA(4-) + oxaloacetate <-> H(+) + CoA + citrate in the intracellular. acetyl-CoA:oxaloacetate C-acetyltransferase (thioester-hydrolysing) (EC 2.3.3.1, 2.3.3.3, 4.1.3.7), encoded by BMA10247_2135 or BMA10247_A0504 or BMA10247_A0496 or BMA10247_A0608 or BMA10247_A2229 or MetaCyc_GH97_2125_MONOMER or MetaCyc_GH97_4037_MONOMER. KEGG R00351.
- H2O + cis-aconitate(3-) <-> citrate in the intracellular. citrate hydro-lyase (cis-aconitate-forming) (EC 4.2.1.3, 4.2.1.4), encoded by BMA10247_A0493 or BMA10247_A2141 or MetaCyc_GH97_4026_MONOMER or MetaCyc_GH97_5657_MONOMER. KEGG R01325.
- CoA + citrate + ATP <-> acetyl-CoA(4-) + oxaloacetate + ADP + phosphate in the intracellular. acetyl-CoA:oxaloacetate C-acetyltransferase [(pro-S)-carboxymethyl-forming, ADP-phosphorylating] (EC 2.3.3.8, 4.1.3.6), encoded by BMA10247_2135 or BMA10247_A0504 or BMA10247_A0496 or BMA10247_A0608 or BMA10247_A2229. KEGG R00352.
- dihydrolipoylprotein + acetyl-CoA(4-) <-> CoA + [Dihydrolipoyllysine-residue acetyltransferase] S-acetyldihydrolipoyllysine in the intracellular. acetyl-CoA:enzyme N6-(dihydrolipoyl)lysine S-acetyltransferase (EC 2.3.1.12), encoded by BMA10247_1501 or BMA10247_1002 or BMA10247_1500 or BMA10247_1502 or BMA10247_A0512 or BMA10247_A2299. KEGG R02569.
- H(+) + NADH(2-) + oxaloacetate <-> NAD(+) + (S)-malate in the intracellular. (S)-malate:NAD+ oxidoreductase (EC 1.1.1.299, 1.1.1.37, 1.1.1.38), encoded by BMA10247_A0497 or MetaCyc_GH97_4030_MONOMER. KEGG R00342.
- H2O + fumarate(2-) <-> (S)-malate in the intracellular. (S)-malate hydro-lyase (fumarate-forming) (EC 4.2.1.2), encoded by BMA10247_0259 or BMA10247_A2058 or MetaCyc_GH97_259_MONOMER. KEGG R01082.
- H(+) + NADH(2-) + Enzyme N6-(lipoyl)lysine <-> dihydrolipoylprotein + NAD(+) in the intracellular. enzyme N6-(dihydrolipoyl)lysine:NAD+ oxidoreductase (EC 1.8.1.4), encoded by BMA10247_1002 or BMA10247_1500 or BMA10247_A2299 or BMA10247_1000 or BMA10247_1001 or BMA10247_A2300 or BMA10247_A2301 or BMA10247_A2302 or BMA10247_1501 or BMA10247_1502 or BMA10247_A0512. KEGG R07618.
- CO(2) + ADP + phosphoenolpyruvate <-> ATP + oxaloacetate in the intracellular. ATP:oxaloacetate carboxy-lyase (transphosphorylating;phosphoenolpyruvate-forming) (EC 4.1.1.49), encoded by BMA10247_0533 or BMA10247_1599. KEGG R00341.
- succinate(2-) + Ubiquinone <-> Ubiquinol + fumarate(2-) in the intracellular. Succinate:ubiquinone oxidoreductase (EC 1.3.5.1), encoded by BMA10247_A0499 or BMA10247_A0500 or BMA10247_A0501 or BMA10247_A0502 or BMA10247_A2285. KEGG R02164.
- H(+) + oxalatosuccinate(3-) + NADPH <-> NADP(+) + isocitrate(3-) in the intracellular. Isocitrate:NADP+ oxidoreductase (EC 1.1.1.42), encoded by BMA10247_0132. KEGG R01899.
- H2O + cis-aconitate(3-) <-> isocitrate(3-) in the intracellular. isocitrate hydro-lyase (cis-aconitate-forming) (EC 4.2.1.3), encoded by BMA10247_A0493 or BMA10247_A2141. KEGG R01900.